# Biosynthesis of amino acids - Psychrobacter cibarius
KEGG pathway pcia01230
Organism: Psychrobacter cibarius (Prokaryotes > Bacteria > other Gammaproteobacteria > Psychrobacter)
Derived from the reference map by orthology, which does not show that the pathway is active here.
Class: Pathway map

Valine/isoleucine biosynthesis, pyruvate => valine / 2-oxobutanoate => isoleucine (module M00019, complete in this genome)
(1) Pyruvate => (S)-2-Acetolactate. (S)-2-Acetolactate + CO2 <=> 2 Pyruvate (R00226, EC 2.2.1.6). Catalysed by acetolactate synthase I/II/III large subunit: Q6344_03175, Q6344_08300; acetolactate synthase I/III small subunit: ilvN (Q6344_03180).
(2) (S)-2-Acetolactate <=> 3-Hydroxy-3-methyl-2-oxobutanoic acid (R05071, EC 1.1.1.86). Catalysed by ketol-acid reductoisomerase: ilvC (Q6344_03185).
(3) 3-Hydroxy-3-methyl-2-oxobutanoic acid => (R)-2,3-Dihydroxy-3-methylbutanoate. (R)-2,3-Dihydroxy-3-methylbutanoate + NADP+ <=> 3-Hydroxy-3-methyl-2-oxobutanoic acid + NADPH + H+ (R04440, EC 1.1.1.86). Catalysed by ketol-acid reductoisomerase: ilvC.
  Alternative to steps 2-3: (S)-2-Acetolactate => (R)-2,3-Dihydroxy-3-methylbutanoate. (R)-2,3-Dihydroxy-3-methylbutanoate + NADP+ <=> (S)-2-Acetolactate + NADPH + H+ (R04439, EC 1.1.1.86). Catalysed by ketol-acid reductoisomerase: ilvC.
(4) (R)-2,3-Dihydroxy-3-methylbutanoate => 3-Methyl-2-oxobutanoic acid. (R)-2,3-Dihydroxy-3-methylbutanoate <=> 3-Methyl-2-oxobutanoic acid + H2O (R04441, EC 4.2.1.9). Catalysed by dihydroxy-acid dehydratase: ilvD (Q6344_05515).
(5) 3-Methyl-2-oxobutanoic acid <=> L-Valine. L-Valine + 2-Oxoglutarate <=> 3-Methyl-2-oxobutanoic acid + L-Glutamate (R01214, EC 2.6.1.42). Catalysed by branched-chain amino acid aminotransferase: Q6344_06110.
(6) New starting compound: 2-Oxobutanoate => (S)-2-Aceto-2-hydroxybutanoate. Pyruvate + 2-Oxobutanoate <=> (S)-2-Aceto-2-hydroxybutanoate + CO2 (R08648, EC 2.2.1.6). Catalysed by acetolactate synthase I/II/III large subunit: Q6344_03175, Q6344_08300; acetolactate synthase I/III small subunit: ilvN.
(7) (S)-2-Aceto-2-hydroxybutanoate <=> (R)-3-Hydroxy-3-methyl-2-oxopentanoate (R05069, EC 1.1.1.86). Catalysed by ketol-acid reductoisomerase: ilvC.
(8) (R)-3-Hydroxy-3-methyl-2-oxopentanoate => (R)-2,3-Dihydroxy-3-methylpentanoate. (R)-2,3-Dihydroxy-3-methylpentanoate + NADP+ <=> (R)-3-Hydroxy-3-methyl-2-oxopentanoate + NADPH + H+ (R05068, EC 1.1.1.86). Catalysed by ketol-acid reductoisomerase: ilvC.
(9) (R)-2,3-Dihydroxy-3-methylpentanoate => (S)-3-Methyl-2-oxopentanoic acid. (R)-2,3-Dihydroxy-3-methylpentanoate <=> (S)-3-Methyl-2-oxopentanoic acid + H2O (R05070, EC 4.2.1.9). Catalysed by dihydroxy-acid dehydratase: ilvD.
(10) (S)-3-Methyl-2-oxopentanoic acid <=> L-Isoleucine. L-Isoleucine + 2-Oxoglutarate <=> (S)-3-Methyl-2-oxopentanoic acid + L-Glutamate (R02199, EC 2.6.1.42). Catalysed by branched-chain amino acid aminotransferase: Q6344_06110.

Lysine biosynthesis, succinyl-DAP pathway, aspartate => lysine (module M00016, complete in this genome)
(1) L-Aspartate => 4-Phospho-L-aspartate. ATP + L-Aspartate <=> ADP + 4-Phospho-L-aspartate (R00480, EC 2.7.2.4). Catalysed by aspartate kinase: Q6344_04415.
(2) 4-Phospho-L-aspartate => L-Aspartate 4-semialdehyde. L-Aspartate 4-semialdehyde + Orthophosphate + NADP+ <=> 4-Phospho-L-aspartate + NADPH + H+ (R02291, EC 1.2.1.11). Catalysed by aspartate-semialdehyde dehydrogenase: asd (Q6344_04105).
(3) L-Aspartate 4-semialdehyde => (2S,4S)-4-Hydroxy-2,3,4,5-tetrahydrodipicolinate. L-Aspartate 4-semialdehyde + Pyruvate <=> (2S,4S)-4-Hydroxy-2,3,4,5-tetrahydrodipicolinate + H2O (R10147, EC 4.3.3.7). Catalysed by 4-hydroxy-tetrahydrodipicolinate synthase: dapA (Q6344_00950).
(4) (2S,4S)-4-Hydroxy-2,3,4,5-tetrahydrodipicolinate => 2,3,4,5-Tetrahydrodipicolinate. 2,3,4,5-Tetrahydrodipicolinate + NAD+ + H2O <=> (2S,4S)-4-Hydroxy-2,3,4,5-tetrahydrodipicolinate + NADH + H+ (R04198, EC 1.17.1.8). Catalysed by 4-hydroxy-tetrahydrodipicolinate reductase: dapB (Q6344_00215). Alternatively: 2,3,4,5-Tetrahydrodipicolinate + NADP+ + H2O <=> (2S,4S)-4-Hydroxy-2,3,4,5-tetrahydrodipicolinate + NADPH + H+ (R04199, EC 1.17.1.8). Catalysed by 4-hydroxy-tetrahydrodipicolinate reductase: dapB.
(5) 2,3,4,5-Tetrahydrodipicolinate => N-Succinyl-2-L-amino-6-oxoheptanedioate. Succinyl-CoA + 2,3,4,5-Tetrahydrodipicolinate + H2O <=> CoA + N-Succinyl-2-L-amino-6-oxoheptanedioate (R04365, EC 2.3.1.117). Catalysed by 2,3,4,5-tetrahydropyridine-2,6-dicarboxylate N-succinyltransferase: dapD (Q6344_09680).
(6) N-Succinyl-2-L-amino-6-oxoheptanedioate => N-Succinyl-LL-2,6-diaminoheptanedioate. N-Succinyl-LL-2,6-diaminoheptanedioate + 2-Oxoglutarate <=> N-Succinyl-2-L-amino-6-oxoheptanedioate + L-Glutamate (R04475, EC 2.6.1.17). Catalysed by acetylornithine/N-succinyldiaminopimelate aminotransferase: Q6344_07305; N-succinyldiaminopimelate aminotransferase: dapC (Q6344_02605).
(7) N-Succinyl-LL-2,6-diaminoheptanedioate => LL-2,6-Diaminoheptanedioate. N-Succinyl-LL-2,6-diaminoheptanedioate + H2O <=> Succinate + LL-2,6-Diaminoheptanedioate (R02734, EC 3.5.1.18). Catalysed by succinyl-diaminopimelate desuccinylase: dapE (Q6344_03335).
(8) LL-2,6-Diaminoheptanedioate <=> meso-2,6-Diaminoheptanedioate (R02735, EC 5.1.1.7). Catalysed by diaminopimelate epimerase: dapF (Q6344_01360).
(9) meso-2,6-Diaminoheptanedioate => L-Lysine. meso-2,6-Diaminoheptanedioate <=> L-Lysine + CO2 (R00451, EC 4.1.1.20). Catalysed by diaminopimelate decarboxylase: lysA (Q6344_01355).

Shikimate pathway, phosphoenolpyruvate + erythrose-4P => chorismate (module M00022, complete in this genome)
(1) Phosphoenolpyruvate + D-Erythrose 4-phosphate => 2-Dehydro-3-deoxy-D-arabino-heptonate 7-phosphate. Phosphoenolpyruvate + D-Erythrose 4-phosphate + H2O <=> 2-Dehydro-3-deoxy-D-arabino-heptonate 7-phosphate + Orthophosphate (R01826, EC 2.5.1.54). Catalysed by 3-deoxy-7-phosphoheptulonate synthase: Q6344_07885.
(2) 2-Dehydro-3-deoxy-D-arabino-heptonate 7-phosphate => 3-Dehydroquinate. 2-Dehydro-3-deoxy-D-arabino-heptonate 7-phosphate <=> 3-Dehydroquinate + Orthophosphate (R03083, EC 4.2.3.4). Catalysed by 3-dehydroquinate synthase: aroB (Q6344_12740).
(3) 3-Dehydroquinate => 3-Dehydroshikimate. 3-Dehydroquinate <=> 3-Dehydroshikimate + H2O (R03084, EC 4.2.1.10). Catalysed by 3-dehydroquinate dehydratase II: aroQ (Q6344_07705).
(4) 3-Dehydroshikimate => Shikimate. Shikimate + NADP+ <=> 3-Dehydroshikimate + NADPH + H+ (R02413, EC 1.1.1.25). Catalysed by shikimate dehydrogenase: aroE (Q6344_00895).
(5) Shikimate => Shikimate 3-phosphate. ATP + Shikimate <=> ADP + Shikimate 3-phosphate (R02412, EC 2.7.1.71). Catalysed by shikimate kinase: aroK (Q6344_12745).
(6) Shikimate 3-phosphate => 5-O-(1-Carboxyvinyl)-3-phosphoshikimate. Phosphoenolpyruvate + Shikimate 3-phosphate <=> Orthophosphate + 5-O-(1-Carboxyvinyl)-3-phosphoshikimate (R03460, EC 2.5.1.19). Catalysed by cyclohexadieny/prephenate dehydrogenase / 3-phosphoshikimate 1-carboxyvinyltransferase: Q6344_06290.
(7) 5-O-(1-Carboxyvinyl)-3-phosphoshikimate => Chorismate. 5-O-(1-Carboxyvinyl)-3-phosphoshikimate <=> Chorismate + Orthophosphate (R01714, EC 4.2.3.5). Catalysed by chorismate synthase: aroC (Q6344_04445).

Tryptophan biosynthesis, chorismate => tryptophan (module M00023, complete in this genome)
(1) Chorismate => Anthranilate. Chorismate + Ammonia <=> Anthranilate + Pyruvate + H2O (R00985, EC 4.1.3.27). Catalysed by anthranilate synthase component I: Q6344_02510, Q6344_11310; anthranilate synthase component II: Q6344_07525, Q6344_11315. Alternatively: Chorismate + L-Glutamine <=> Anthranilate + Pyruvate + L-Glutamate (R00986, EC 4.1.3.27). Catalysed by anthranilate synthase component I: Q6344_02510, Q6344_11310; anthranilate synthase component II: Q6344_07525, Q6344_11315.
(2) Anthranilate => N-(5-Phospho-D-ribosyl)anthranilate. N-(5-Phospho-D-ribosyl)anthranilate + Diphosphate <=> Anthranilate + 5-Phospho-alpha-D-ribose 1-diphosphate (R01073, EC 2.4.2.18). Catalysed by anthranilate phosphoribosyltransferase: trpD (Q6344_07530).
(3) N-(5-Phospho-D-ribosyl)anthranilate <=> 1-(2-Carboxyphenylamino)-1-deoxy-D-ribulose 5-phosphate (R03509, EC 5.3.1.24). Catalysed by phosphoribosylanthranilate isomerase: Q6344_02810.
(4) 1-(2-Carboxyphenylamino)-1-deoxy-D-ribulose 5-phosphate => Indoleglycerol phosphate. 1-(2-Carboxyphenylamino)-1-deoxy-D-ribulose 5-phosphate <=> Indoleglycerol phosphate + CO2 + H2O (R03508, EC 4.1.1.48). Catalysed by indole-3-glycerol phosphate synthase: trpC (Q6344_07535).
(5) Indoleglycerol phosphate => L-Tryptophan. L-Serine + Indoleglycerol phosphate <=> L-Tryptophan + D-Glyceraldehyde 3-phosphate + H2O (R02722, EC 4.2.1.20). Catalysed by tryptophan synthase alpha chain: trpA (Q6344_02825); tryptophan synthase beta chain: trpB (Q6344_01215), trpB (Q6344_02815).

Ornithine biosynthesis, glutamate => ornithine (module M00028, complete in this genome)
(1) L-Glutamate => N-Acetyl-L-glutamate. Acetyl-CoA + L-Glutamate <=> CoA + N-Acetyl-L-glutamate (R00259, EC 2.3.1.1). Catalysed by glutamate N-acetyltransferase / amino-acid N-acetyltransferase: argJ (Q6344_06225); amino-acid N-acetyltransferase: argA (Q6344_14010).
(2) N-Acetyl-L-glutamate => N-Acetyl-L-glutamate 5-phosphate. ATP + N-Acetyl-L-glutamate <=> ADP + N-Acetyl-L-glutamate 5-phosphate (R02649, EC 2.7.2.8). Catalysed by acetylglutamate kinase: argB (Q6344_03470).
(3) N-Acetyl-L-glutamate 5-phosphate => N-Acetyl-L-glutamate 5-semialdehyde. N-Acetyl-L-glutamate 5-semialdehyde + Orthophosphate + NADP+ <=> N-Acetyl-L-glutamate 5-phosphate + NADPH + H+ (R03443, EC 1.2.1.38). Catalysed by N-acetyl-gamma-glutamyl-phosphate reductase: argC (Q6344_04210).
(4) N-Acetyl-L-glutamate 5-semialdehyde => N-Acetylornithine. N-Acetylornithine + 2-Oxoglutarate <=> N-Acetyl-L-glutamate 5-semialdehyde + L-Glutamate (R02283, EC 2.6.1.11). Catalysed by acetylornithine/N-succinyldiaminopimelate aminotransferase: Q6344_07305.
(5) N-Acetylornithine => L-Ornithine. N-Acetylornithine + H2O <=> Acetate + L-Ornithine (R00669, EC 3.5.1.16). Catalysed by acetylornithine deacetylase: argE (Q6344_12100). Alternatively: N-Acetylornithine + L-Glutamate <=> L-Ornithine + N-Acetyl-L-glutamate (R02282, EC 2.3.1.35). Catalysed by glutamate N-acetyltransferase / amino-acid N-acetyltransferase: argJ.

Threonine biosynthesis, aspartate => homoserine => threonine (module M00018, complete in this genome)
(1) L-Aspartate => 4-Phospho-L-aspartate. Reaction R00480 (Q6344_04415), as in step 1 of module M00016.
(2) 4-Phospho-L-aspartate => L-Aspartate 4-semialdehyde. Reaction R02291 (asd), as in step 2 of module M00016.
(3) L-Aspartate 4-semialdehyde => L-Homoserine. L-Homoserine + NAD+ <=> L-Aspartate 4-semialdehyde + NADH + H+ (R01773, EC 1.1.1.3). Catalysed by homoserine dehydrogenase: Q6344_01690. Alternatively: L-Homoserine + NADP+ <=> L-Aspartate 4-semialdehyde + NADPH + H+ (R01775, EC 1.1.1.3). Catalysed by homoserine dehydrogenase: Q6344_01690.
(4) L-Homoserine => O-Phospho-L-homoserine. ATP + L-Homoserine <=> ADP + O-Phospho-L-homoserine (R01771, EC 2.7.1.39). Catalysed by homoserine kinase type II: Q6344_13900.
(5) O-Phospho-L-homoserine => L-Threonine. O-Phospho-L-homoserine + H2O <=> L-Threonine + Orthophosphate (R01466, EC 4.2.3.1). Catalysed by threonine synthase: thrC (Q6344_14520).

Pentose phosphate pathway, non-oxidative phase, fructose-6P => ribose-5P (module M00007, complete in this genome)
(1) D-Fructose 6-phosphate + D-Glyceraldehyde 3-phosphate <=> D-Erythrose 4-phosphate + D-Xylulose 5-phosphate (R01067, EC 2.2.1.1). Catalysed by transketolase: tkt (Q6344_10935).
(2) D-Erythrose 4-phosphate + D-Fructose 6-phosphate <=> Sedoheptulose 7-phosphate + D-Glyceraldehyde 3-phosphate. Sedoheptulose 7-phosphate + D-Glyceraldehyde 3-phosphate <=> D-Erythrose 4-phosphate + D-Fructose 6-phosphate (R08575, EC 2.2.1.2). Catalysed by transaldolase: Q6344_06275.
(3) Sedoheptulose 7-phosphate + D-Glyceraldehyde 3-phosphate <=> D-Ribose 5-phosphate + D-Xylulose 5-phosphate (R01641, EC 2.2.1.1). Catalysed by transketolase: tkt.
(4) D-Xylulose 5-phosphate <=> D-Ribulose 5-phosphate. D-Ribulose 5-phosphate <=> D-Xylulose 5-phosphate (R01529, EC 5.1.3.1). Catalysed by ribulose-phosphate 3-epimerase: rpe (Q6344_11810).
(5) D-Ribulose 5-phosphate <=> D-Ribose 5-phosphate. D-Ribose 5-phosphate <=> D-Ribulose 5-phosphate (R01056, EC 5.3.1.6). Catalysed by ribose 5-phosphate isomerase A: rpiA (Q6344_07625).

Serine biosynthesis, glycerate-3P => serine (module M00020, complete in this genome)
(1) 3-Phospho-D-glycerate <=> 3-Phosphonooxypyruvate. 3-Phospho-D-glycerate + NAD+ <=> 3-Phosphonooxypyruvate + NADH + H+ (R01513, EC 1.1.1.95). Catalysed by D-3-phosphoglycerate dehydrogenase / 2-oxoglutarate reductase: serA (Q6344_02400).
(2) 3-Phosphonooxypyruvate <=> O-Phospho-L-serine. O-Phospho-L-serine + 2-Oxoglutarate <=> 3-Phosphonooxypyruvate + L-Glutamate (R04173, EC 2.6.1.52). Catalysed by phosphoserine aminotransferase: serC (Q6344_07485).
(3) O-Phospho-L-serine => L-Serine. O-Phospho-L-serine + H2O <=> L-Serine + Orthophosphate (R00582, EC 3.1.3.3). Catalysed by phosphoserine phosphatase: serB (Q6344_12625).

Phenylalanine biosynthesis, chorismate => phenylpyruvate => phenylalanine (module M00024, complete in this genome)
(1) Chorismate <=> Prephenate (R01715, EC 5.4.99.5). Catalysed by chorismate mutase / prephenate dehydratase: pheA (Q6344_06280).
(2) Prephenate => Phenylpyruvate. Prephenate <=> Phenylpyruvate + H2O + CO2 (R01373, EC 4.2.1.51). Catalysed by chorismate mutase / prephenate dehydratase: pheA.
(3) Phenylpyruvate => L-Phenylalanine. L-Phenylalanine + 2-Oxoglutarate <=> Phenylpyruvate + L-Glutamate (R00694, EC 2.6.1.1, 2.6.1.57, 2.6.1.9). Catalysed by aspartate aminotransferase: Q6344_09800; histidinol-phosphate aminotransferase: hisC (Q6344_06285), Q6344_09740, Q6344_09745, hisC (Q6344_12865); aromatic-amino-acid transaminase: Q6344_06415.

Tyrosine biosynthesis, chorismate => arogenate => tyrosine (module M00040, complete in this genome)
(1) Chorismate => Prephenate. Reaction R01715 (pheA), as in step 1 of module M00024.
(2) Prephenate => L-Arogenate. Oxaloacetate + L-Arogenate <=> L-Aspartate + Prephenate (R01731, EC 2.6.1.57). Catalysed by aromatic-amino-acid transaminase: Q6344_06415.
(3) L-Arogenate => L-Tyrosine. L-Arogenate + NAD+ <=> L-Tyrosine + CO2 + NADH + H+ (R00732, EC 1.3.1.43). Catalysed by cyclohexadieny/prephenate dehydrogenase / 3-phosphoshikimate 1-carboxyvinyltransferase: Q6344_06290.

Citrate cycle, first carbon oxidation, oxaloacetate => 2-oxoglutarate (module M00010, complete in this genome)
(1) Oxaloacetate + Acetyl-CoA => Citrate. Citrate + CoA <=> Acetyl-CoA + H2O + Oxaloacetate (R00351, EC 2.3.3.1, 2.3.3.5). Catalysed by citrate synthase: gltA (Q6344_00630); 2-methylcitrate synthase: prpC (Q6344_07015).
(2) Citrate => Isocitrate. Citrate <=> cis-Aconitate + H2O (R01325, EC 4.2.1.3). Catalysed by aconitate hydratase: acnA (Q6344_13865); aconitate hydratase 2 / 2-methylisocitrate dehydratase: acnB (Q6344_09615). Then: Isocitrate <=> cis-Aconitate + H2O (R01900, EC 4.2.1.3). Catalysed by aconitate hydratase: acnA; aconitate hydratase 2 / 2-methylisocitrate dehydratase: acnB. Alternatively: Citrate <=> Isocitrate (R01324, EC 4.2.1.3). Catalysed by aconitate hydratase: acnA; aconitate hydratase 2 / 2-methylisocitrate dehydratase: acnB.
(3) Isocitrate => 2-Oxoglutarate. Isocitrate + NADP+ <=> Oxalosuccinate + NADPH + H+ (R01899, EC 1.1.1.42). Catalysed by isocitrate dehydrogenase: icd (Q6344_01865), Q6344_01870. Then: Oxalosuccinate <=> 2-Oxoglutarate + CO2 (R00268, EC 1.1.1.42). Catalysed by isocitrate dehydrogenase: icd, Q6344_01870. Alternatively: Isocitrate + NADP+ <=> 2-Oxoglutarate + CO2 + NADPH + H+ (R00267, EC 1.1.1.42). Catalysed by isocitrate dehydrogenase: icd, Q6344_01870.

Proline biosynthesis, glutamate => proline (module M00015, complete in this genome)
(1) L-Glutamate => L-Glutamyl 5-phosphate. ATP + L-Glutamate <=> ADP + L-Glutamyl 5-phosphate (R00239, EC 2.7.2.11). Catalysed by glutamate 5-kinase: proB (Q6344_04200).
(2) L-Glutamyl 5-phosphate => L-Glutamate 5-semialdehyde. L-Glutamate 5-semialdehyde + Orthophosphate + NADP+ <=> L-Glutamyl 5-phosphate + NADPH + H+ (R03313, EC 1.2.1.41). Catalysed by glutamate-5-semialdehyde dehydrogenase: Q6344_01920.
(3) L-Glutamate 5-semialdehyde => (S)-1-Pyrroline-5-carboxylate. L-Glutamate 5-semialdehyde <=> (S)-1-Pyrroline-5-carboxylate + H2O (R03314). Non-enzymatic.
(4) (S)-1-Pyrroline-5-carboxylate => L-Proline. L-Proline + NADP+ <=> (S)-1-Pyrroline-5-carboxylate + NADPH + H+ (R01251, EC 1.5.1.2). Catalysed by pyrroline-5-carboxylate reductase: proC (Q6344_01055).

Arginine biosynthesis, ornithine => arginine (module M00844, complete in this genome)
(1) Carbamoyl phosphate + L-Ornithine => L-Citrulline. Carbamoyl phosphate + L-Ornithine <=> Orthophosphate + L-Citrulline (R01398, EC 2.1.3.3). Catalysed by ornithine carbamoyltransferase: argF (Q6344_07620).
(2) L-Citrulline + L-Aspartate => N-(L-Arginino)succinate. ATP + L-Citrulline + L-Aspartate <=> AMP + Diphosphate + N-(L-Arginino)succinate (R01954, EC 6.3.4.5). Catalysed by argininosuccinate synthase: Q6344_11020.
(3) N-(L-Arginino)succinate => L-Arginine + Fumarate. N-(L-Arginino)succinate <=> Fumarate + L-Arginine (R01086, EC 4.3.2.1). Catalysed by argininosuccinate lyase: argH (Q6344_00575).

Methionine biosynthesis, aspartate => homoserine => methionine (module M00017, partly present)
(1) L-Aspartate => 4-Phospho-L-aspartate. Reaction R00480 (Q6344_04415), as in step 1 of module M00016.
(2) 4-Phospho-L-aspartate => L-Aspartate 4-semialdehyde. Reaction R02291 (asd), as in step 2 of module M00016.
(3) L-Aspartate 4-semialdehyde => L-Homoserine. Reaction R01773 (Q6344_01690), as in step 3 of module M00018. Alternatively: Reaction R01775 (Q6344_01690), as in step 3 of module M00018.
(4) L-Homoserine => O-Succinyl-L-homoserine. Succinyl-CoA + L-Homoserine <=> CoA + O-Succinyl-L-homoserine (R01777, EC 2.3.1.46). Catalysed by homoserine O-acetyltransferase/O-succinyltransferase: Q6344_02430.
(5) O-Succinyl-L-homoserine => L-Cystathionine. Reaction R03260. No gene is listed for this step.
(6) From the product of step 3: L-Homoserine => O-Phospho-L-homoserine. Reaction R01771 (Q6344_13900), as in step 4 of module M00018.
(7) O-Phospho-L-homoserine => L-Cystathionine. Reaction R13363. No gene is listed for this step.
(8) L-Cystathionine => L-Homocysteine. L-Cystathionine + H2O <=> L-Homocysteine + Ammonia + Pyruvate (R01286, EC 4.4.1.13). Catalysed by cysteine-S-conjugate beta-lyase: Q6344_00050.
(9) L-Homocysteine => L-Methionine. 5-Methyltetrahydrofolate + L-Homocysteine <=> Tetrahydrofolate + L-Methionine (R00946, EC 2.1.1.13). Catalysed by 5-methyltetrahydrofolate--homocysteine methyltransferase: metH (Q6344_02690). Alternatively: 5-Methyltetrahydropteroyltri-L-glutamate + L-Homocysteine <=> Tetrahydropteroyltri-L-glutamate + L-Methionine (R04405, EC 2.1.1.14). Catalysed by 5-methyltetrahydropteroyltriglutamate--homocysteine methyltransferase: Q6344_13965.

Histidine biosynthesis, PRPP => histidine (module M00026, partly present)
(1) 5-Phospho-alpha-D-ribose 1-diphosphate => 1-(5-Phospho-D-ribosyl)-ATP. 1-(5-Phospho-D-ribosyl)-ATP + Diphosphate <=> ATP + 5-Phospho-alpha-D-ribose 1-diphosphate (R01071, EC 2.4.2.17). Catalysed by ATP phosphoribosyltransferase: hisG (Q6344_12875); ATP phosphoribosyltransferase regulatory subunit: Q6344_03810.
(2) 1-(5-Phospho-D-ribosyl)-ATP => Phosphoribosyl-AMP. 1-(5-Phospho-D-ribosyl)-ATP + H2O <=> Phosphoribosyl-AMP + Diphosphate (R04035, EC 3.6.1.31). Catalysed by phosphoribosyl-AMP cyclohydrolase / phosphoribosyl-ATP pyrophosphohydrolase: hisIE (Q6344_13485).
(3) Phosphoribosyl-AMP => 5-(5-Phospho-D-ribosylaminoformimino)-1-(5-phosphoribosyl)-imidazole-4-carboxamide. Phosphoribosyl-AMP + H2O <=> 5-(5-Phospho-D-ribosylaminoformimino)-1-(5-phosphoribosyl)-imidazole-4-carboxamide (R04037, EC 3.5.4.19). Catalysed by phosphoribosyl-AMP cyclohydrolase / phosphoribosyl-ATP pyrophosphohydrolase: hisIE.
(4) 5-(5-Phospho-D-ribosylaminoformimino)-1-(5-phosphoribosyl)-imidazole-4-carboxamide <=> N-(5'-Phospho-D-1'-ribulosylformimino)-5-amino-1-(5''-phospho-D-ribosyl)-4-imidazolecarboxamide (R04640, EC 5.3.1.16). Catalysed by phosphoribosylformimino-5-aminoimidazole carboxamide ribotide isomerase: hisA (Q6344_14195).
(5) N-(5'-Phospho-D-1'-ribulosylformimino)-5-amino-1-(5''-phospho-D-ribosyl)-4-imidazolecarboxamide => D-erythro-1-(Imidazol-4-yl)glycerol 3-phosphate. N-(5'-Phospho-D-1'-ribulosylformimino)-5-amino-1-(5''-phospho-D-ribosyl)-4-imidazolecarboxamide + L-Glutamine <=> D-erythro-1-(Imidazol-4-yl)glycerol 3-phosphate + 1-(5'-Phosphoribosyl)-5-amino-4-imidazolecarboxamide + L-Glutamate (R04558, EC 4.3.2.10). Catalysed by imidazole glycerol-phosphate synthase subunit HisF: hisF (Q6344_13905); imidazole glycerol-phosphate synthase subunit HisH: hisH (Q6344_14295).
(6) D-erythro-1-(Imidazol-4-yl)glycerol 3-phosphate => 3-(Imidazol-4-yl)-2-oxopropyl phosphate. D-erythro-1-(Imidazol-4-yl)glycerol 3-phosphate <=> 3-(Imidazol-4-yl)-2-oxopropyl phosphate + H2O (R03457, EC 4.2.1.19). Catalysed by imidazoleglycerol-phosphate dehydratase: hisB (Q6344_14300).
(7) 3-(Imidazol-4-yl)-2-oxopropyl phosphate => L-Histidinol phosphate. L-Histidinol phosphate + 2-Oxoglutarate <=> 3-(Imidazol-4-yl)-2-oxopropyl phosphate + L-Glutamate (R03243, EC 2.6.1.9). Catalysed by histidinol-phosphate aminotransferase: hisC, Q6344_09740, Q6344_09745.
(8) L-Histidinol phosphate => L-Histidinol. Reaction R03013. No gene is listed for this step.
(9) L-Histidinol => L-Histidinal. L-Histidinol + NAD+ <=> L-Histidinal + NADH + H+ (R03012, EC 1.1.1.23). Catalysed by histidinol dehydrogenase: hisD (Q6344_12870).
(10) L-Histidinal => L-Histidine. L-Histidinal + H2O + NAD+ <=> L-Histidine + NADH + H+ (R01163, EC 1.1.1.23). Catalysed by histidinol dehydrogenase: hisD.

Glycolysis, core module involving three-carbon compounds (module M00002, partly present)
(1) Glycerone phosphate <=> D-Glyceraldehyde 3-phosphate. D-Glyceraldehyde 3-phosphate <=> Glycerone phosphate (R01015, EC 5.3.1.1). Catalysed by triosephosphate isomerase (TIM): tpiA (Q6344_00400).
(2) D-Glyceraldehyde 3-phosphate <=> 3-Phospho-D-glyceroyl phosphate. D-Glyceraldehyde 3-phosphate + Orthophosphate + NAD+ <=> 3-Phospho-D-glyceroyl phosphate + NADH + H+ (R01061, EC 1.2.1.12). Catalysed by glyceraldehyde 3-phosphate dehydrogenase (phosphorylating): Q6344_04190, Q6344_10865.
(3) 3-Phospho-D-glyceroyl phosphate <=> 3-Phospho-D-glycerate. ATP + 3-Phospho-D-glycerate <=> ADP + 3-Phospho-D-glyceroyl phosphate (R01512, EC 2.7.2.3). Catalysed by phosphoglycerate kinase: Q6344_09985.
(4) 3-Phospho-D-glycerate <=> 2-Phospho-D-glycerate. 2-Phospho-D-glycerate <=> 3-Phospho-D-glycerate (R01518, EC 5.4.2.12). Catalysed by 2,3-bisphosphoglycerate-independent phosphoglycerate mutase: gpmI (Q6344_10025).
(5) 2-Phospho-D-glycerate <=> Phosphoenolpyruvate. 2-Phospho-D-glycerate <=> Phosphoenolpyruvate + H2O (R00658, EC 4.2.1.11). Catalysed by enolase 1/2/3: eno (Q6344_11060).
(6) Phosphoenolpyruvate => Pyruvate. Reaction R00200. No gene is listed for this step.

Tyrosine biosynthesis, chorismate => HPP => tyrosine (module M00025, partly present)
(1) Chorismate => Prephenate. Reaction R01715 (pheA), as in step 1 of module M00024.
(2) Prephenate => 3-(4-Hydroxyphenyl)pyruvate. Prephenate + NAD+ <=> 3-(4-Hydroxyphenyl)pyruvate + CO2 + NADH + H+ (R01728, EC 1.3.1.12). Catalysed by cyclohexadieny/prephenate dehydrogenase / 3-phosphoshikimate 1-carboxyvinyltransferase: Q6344_06290.
(3) 3-(4-Hydroxyphenyl)pyruvate => L-Tyrosine. L-Tyrosine + 2-Oxoglutarate <=> 3-(4-Hydroxyphenyl)pyruvate + L-Glutamate (R00734, EC 2.6.1.1, 2.6.1.57, 2.6.1.9). Catalysed by aspartate aminotransferase: Q6344_09800; histidinol-phosphate aminotransferase: hisC, Q6344_09740, Q6344_09745; aromatic-amino-acid transaminase: Q6344_06415.

Isoleucine biosynthesis, pyruvate => 2-oxobutanoate (module M00535, partly present)
(1) Pyruvate => (R)-2-Methylmalate. Reaction R07399. No gene is listed for this step.
(2) (R)-2-Methylmalate => 2-Methylmaleate. (R)-2-Methylmalate <=> 2-Methylmaleate + H2O (R03896, EC 4.2.1.35). Catalysed by 3-isopropylmalate/(R)-2-methylmalate dehydratase large subunit: leuC (Q6344_05055); 3-isopropylmalate/(R)-2-methylmalate dehydratase small subunit: leuD (Q6344_05065).
(3) 2-Methylmaleate => D-erythro-3-Methylmalate. 2-Methylmaleate + H2O <=> D-erythro-3-Methylmalate (R03898, EC 4.2.1.35). Catalysed by 3-isopropylmalate/(R)-2-methylmalate dehydratase large subunit: leuC; 3-isopropylmalate/(R)-2-methylmalate dehydratase small subunit: leuD.
(4) D-erythro-3-Methylmalate => 2-Oxobutanoate. 2-Oxobutanoate + CO2 + NADH + H+ <=> D-erythro-3-Methylmalate + NAD+ (R00994, EC 1.1.1.85). Catalysed by 3-isopropylmalate dehydrogenase: leuB (Q6344_05075).

Further reactions
  N-Acetyl-L-citrulline => L-Citrulline. N-Acetyl-L-citrulline + H2O <=> Acetate + L-Citrulline (R09107, EC 3.5.1.16). Catalysed by acetylornithine deacetylase: argE.
  L-Threonine => 2-Oxobutanoate. L-Threonine <=> 2-Oxobutanoate + Ammonia (R00996, EC 4.3.1.19). Catalysed by threonine dehydratase: ilvA (Q6344_07650).
  L-Methionine => S-Adenosyl-L-methionine. Orthophosphate + Diphosphate + S-Adenosyl-L-methionine <=> ATP + L-Methionine + H2O (R00177, EC 2.5.1.6). Catalysed by S-adenosylmethionine synthetase: metK (Q6344_08720).
  D-Fructose 1,6-bisphosphate <=> D-Glyceraldehyde 3-phosphate. D-Fructose 1,6-bisphosphate <=> Glycerone phosphate + D-Glyceraldehyde 3-phosphate (R01068, EC 4.1.2.13). Catalysed by fructose-bisphosphate aldolase, class I: Q6344_00530; fructose-bisphosphate aldolase, class II: fba (Q6344_09975).
  L-Arogenate => L-Phenylalanine. L-Arogenate <=> L-Phenylalanine + H2O + CO2 (R00691, EC 4.2.1.51). Catalysed by chorismate mutase / prephenate dehydratase: pheA.
  L-Serine => O-Acetyl-L-serine. L-Serine + Acetyl-CoA <=> O-Acetyl-L-serine + CoA (R00586, EC 2.3.1.30). Catalysed by serine O-acetyltransferase: cysE (Q6344_06320).
  D-Ribose 5-phosphate => 5-Phospho-alpha-D-ribose 1-diphosphate. ATP + D-Ribose 5-phosphate <=> AMP + 5-Phospho-alpha-D-ribose 1-diphosphate (R01049, EC 2.7.6.1). Catalysed by ribose-phosphate pyrophosphokinase: Q6344_01105.
  3-Methyl-2-oxobutanoic acid => alpha-Isopropylmalate. alpha-Isopropylmalate + CoA <=> Acetyl-CoA + 3-Methyl-2-oxobutanoic acid + H2O (R01213, EC 2.3.3.13). Catalysed by 2-isopropylmalate synthase: leuA (Q6344_06035).
  alpha-Isopropylmalate => (2R,3S)-3-Isopropylmalate. (2R,3S)-3-Isopropylmalate <=> alpha-Isopropylmalate (R10170, EC 4.2.1.33). Catalysed by 3-isopropylmalate/(R)-2-methylmalate dehydratase large subunit: leuC; 3-isopropylmalate/(R)-2-methylmalate dehydratase small subunit: leuD.
  (2R,3S)-3-Isopropylmalate => 4-Methyl-2-oxopentanoate. (2R,3S)-3-Isopropylmalate + NAD+ <=> 4-Methyl-2-oxopentanoate + CO2 + NADH + H+ (R10052, EC 1.1.1.85). Catalysed by 3-isopropylmalate dehydrogenase: leuB.
  L-Aspartate <=> Oxaloacetate. L-Aspartate + 2-Oxoglutarate <=> Oxaloacetate + L-Glutamate (R00355, EC 2.6.1.1). Catalysed by aspartate aminotransferase: Q6344_09800.
  L-Glutamate => L-Glutamine. ATP + L-Glutamate + Ammonia <=> ADP + Orthophosphate + L-Glutamine (R00253, EC 6.3.1.2). Catalysed by glutamine synthetase: glnA (Q6344_07520), Q6344_08855.
  L-Glutamine => L-Glutamate. 2 L-Glutamate + NADP+ <=> L-Glutamine + 2-Oxoglutarate + NADPH + H+ (R00114, EC 1.4.1.13). Catalysed by glutamate synthase (NADPH) large chain: gltB (Q6344_12730); glutamate synthase (NADPH) small chain: Q6344_12725.
  Glycine <=> L-Serine. 5,10-Methylenetetrahydrofolate + Glycine + H2O <=> Tetrahydrofolate + L-Serine (R00945, EC 2.1.2.1). Catalysed by glycine hydroxymethyltransferase: glyA (Q6344_01885).
  L-Serine => Pyruvate. L-Serine <=> Pyruvate + Ammonia (R00220, EC 4.3.1.17, 4.3.1.19). Catalysed by L-serine dehydratase: Q6344_06235; threonine dehydratase: ilvA.
  2-Oxoglutarate <=> L-Glutamate. L-Alanine + 2-Oxoglutarate <=> Pyruvate + L-Glutamate (R00258, EC 2.6.1.2). Catalysed by alanine-synthesizing transaminase: Q6344_09925.
  (S)-1-Pyrroline-5-carboxylate => L-Proline. L-Proline + NAD+ <=> (S)-1-Pyrroline-5-carboxylate + NADH + H+ (R01248, EC 1.5.1.2). Catalysed by pyrroline-5-carboxylate reductase: proC.
  L-Phenylalanine => L-Tyrosine. Tetrahydrobiopterin + L-Phenylalanine + Oxygen <=> Dihydrobiopterin + L-Tyrosine + H2O (R01795, EC 1.14.16.1). Catalysed by phenylalanine-4-hydroxylase: phhA (Q6344_06430).
  O-Acetyl-L-serine => S-Sulfo-L-cysteine. O-Acetyl-L-serine + Thiosulfate <=> S-Sulfo-L-cysteine + Acetate (R03132, EC 2.5.1.144). Catalysed by S-sulfo-L-cysteine synthase (O-acetyl-L-serine-dependent): cysM (Q6344_02270).
  L-Histidinol => L-Histidine. L-Histidinol + 2 NAD+ + H2O <=> L-Histidine + 2 NADH + 2 H+ (R01158, EC 1.1.1.23). Catalysed by histidinol dehydrogenase: hisD.
  L-Leucine <=> 4-Methyl-2-oxopentanoate. L-Leucine + 2-Oxoglutarate <=> 4-Methyl-2-oxopentanoate + L-Glutamate (R01090, EC 2.6.1.42). Catalysed by branched-chain amino acid aminotransferase: Q6344_06110.

Modules complete in this genome
  Valine/isoleucine biosynthesis, pyruvate => valine / 2-oxobutanoate => isoleucine (M00019)
  Serine biosynthesis, glycerate-3P => serine (M00020)
  Shikimate pathway, phosphoenolpyruvate + erythrose-4P => chorismate (M00022)
  Tryptophan biosynthesis, chorismate => tryptophan (M00023)
  Phenylalanine biosynthesis, chorismate => phenylpyruvate => phenylalanine (M00024)
  Ornithine biosynthesis, glutamate => ornithine (M00028)
  Tyrosine biosynthesis, chorismate => arogenate => tyrosine (M00040)
  Citrate cycle, first carbon oxidation, oxaloacetate => 2-oxoglutarate (M00010)
  PRPP biosynthesis, ribose-5P => PRPP (M00005)
  Pentose phosphate pathway, non-oxidative phase, fructose-6P => ribose-5P (M00007)
  Proline biosynthesis, glutamate => proline (M00015)
  Lysine biosynthesis, succinyl-DAP pathway, aspartate => lysine (M00016)
  Threonine biosynthesis, aspartate => homoserine => threonine (M00018)
  Isoleucine biosynthesis, threonine => 2-oxobutanoate => isoleucine (M00570)
  Leucine biosynthesis, 2-oxoisovalerate => 2-oxoisocaproate (M00432)
  Arginine biosynthesis, ornithine => arginine (M00844)
